Pathway: Biosynthesis of various plant secondary metabolites - Listeria monocytogenes SLCC2540 (serotype 3b)
KEGG pathway lmot00999
Organism: Listeria monocytogenes SLCC2540 (serotype 3b) (Prokaryotes > Bacteria > Bacilli > Listeria)
Genes are placed on KEGG's reference pathway by orthology. The organism may not use every step.
Class: Metabolism > Biosynthesis of other secondary metabolites

## Reactions
* L-Methionine => S-Adenosyl-L-methionine. Orthophosphate + Diphosphate + S-Adenosyl-L-methionine <=> ATP + L-Methionine + H2O (R00177, EC 2.5.1.6). Catalysed by S-adenosylmethionine synthetase: metK (LMOSLCC2540_1747).
* cis-beta-D-Glucosyl-2-hydroxycinnamate => cis-2-Hydroxycinnamate. cis-beta-D-Glucosyl-2-hydroxycinnamate + H2O <=> cis-2-Hydroxycinnamate + D-Glucose (R04998, EC 3.2.1.21). Catalysed by beta-glucosidase: bglX-1 (LMOSLCC2540_1809), bglX-2 (LMOSLCC2540_2834); beta-glucosidase: LMOSLCC2540_0386.
* 3-Dehydroshikimate => 3,5-Dehydroshikimate. 3-Dehydroshikimate + NADP+ <=> 3,5-Dehydroshikimate + NADPH + H+ (R12885, EC 1.1.1.25). Catalysed by shikimate dehydrogenase: aroE-2 (LMOSLCC2540_1569).
